Butanoate metabolism in Sphingomonas sp. Leaf34
Subsystem of Sphingomonas_sp__Leaf34_SEED_model (roschlec/phdproject), a genome-scale metabolic model of Sphingomonas sp. Leaf34. It holds 3 reactions and 8 genes.
The model file names no subsystems; reactions are grouped by the subsystem or pathway that their identifiers have in BiGG, VMH, KEGG or MetaCyc, so a group may be only a fragment of its pathway.

reaction | equation | compartment | EC | gene rule | PMID
Acetoin racemase | ACTN ⇌ (S)-Acetoin | cytosol_0 | 5.1.2.4 | fig|1736216.4.peg.817 | -
Acetoin:NAD+ oxidoreductase | NAD + ACTN ⇌ NADH + H+ + DTYL | cytosol_0 | 1.1.1.-, 1.1.1.304, 1.1.1.5 | fig|1736216.4.peg.1608 | -
Acetoacetate:CoA ligase (AMP-forming) | ATP + CoA + Acetoacetate → PPi + AMP + H+ + Acetoacetyl-CoA | cytosol_0 | 6.2.1.16 | (fig|1736216.4.peg.2200 or fig|1736216.4.peg.724 or fig|1736216.4.peg.288 or fig|1736216.4.peg.2348 or fig|1736216.4.peg.1893 or fig|1736216.4.peg.1972) and unknown gene | -